A KEGG organism pathway
Organism: Helicobacter pylori Shi112 (Prokaryotes > Bacteria > Campylobacterota > Helicobacter)
Genes are placed on KEGG's reference pathway by orthology. The organism may not use every step.

## Interactions and regulation (reference wiring, genes placed by orthology)
* Molybdate is linked to the complex of HPSH112_02540 [modC] + HPSH112_02535 [modB] + HPSH112_02530 [modA] (relation type not given).
* L-Cystine is linked to the complex of HPSH112_04875 [tcyB] + HPSH112_04880 [tcyA] (relation type not given).
* Lipopolysaccharide is linked to the complex of HPSH112_03445 [lptB] + HPSH112_07585 [lptG] + HPSH112_05400 [lptF] (relation type not given).
* Betaine/Choline/L-Proline is linked to the complex of HPSH112_02895 [opuA] + HPSH112_02915 [opuC]/HPSH112_02900 [opuC] (relation type not given).
* D-Methionine is linked to the complex of metN + HPSH112_08120 [metI] + HPSH112_08055 [metQ] (relation type not given).
* Dipeptide/Heme/5-Aminolevulinate is linked to the complex of HPSH112_01810 [dppF] + HPSH112_01805 [dppD] + HPSH112_01800 [dppC] + HPSH112_01795 [dppB] + HPSH112_01790 [dppA] (relation type not given).
* Phospholipid is linked to the complex of HPSH112_07420 [mlaF] + HPSH112_07425 [mlaE] + HPSH112_07415 [mlaD] (relation type not given).

## Genes
* HPSH112_02530: molybdenum ABC transporter ModA [K02020]
* HPSH112_02535: molybdenum ABC transporter ModB [K02018]
* HPSH112_02540: molybdenum ABC transporter ModD [K02017; EC 7.3.2.5]
* HPSH112_02915: osmoprotection protein ProWX [K05845]
* HPSH112_02900: osmoprotection protein ProWX [K05845]
* HPSH112_02895: osmoprotection protein (proV) [K05847; EC 7.6.2.9]
* HPSH112_07415: ABC transport system substrate binding protein [K02067]
* HPSH112_07425: hypothetical protein [K02066]
* HPSH112_07420: ABC transporter ATP-binding protein [K02065]
* HPSH112_04880: polar amino acid ABC transporter periplasmic protein [K02424]
* HPSH112_04875: amino acid ABC transporter permease [K10009]
* HPSH112_08055: outer membrane protein [K02073]
* HPSH112_08120: ABC transporter permease [K02072]
* metN (HPSH112_08115): DL-methionine transporter ATP-binding subunit [K02071]
* HPSH112_01790: periplasmic dipeptide-binding protein [K12368]
* HPSH112_01795: dipeptide permease [K12369]
* HPSH112_01800: dipeptide permease [K12370]
* HPSH112_01805: dipeptide ABC transporter [K12371]
* HPSH112_01810: dipeptide transport system atp-binding protein [K12372]
* HPSH112_06265: hypothetical protein [K13893]
* HPSH112_06260: peptide/nickel transport system permease protein [K13894]
* HPSH112_01555: oligopeptide permease integral membrane protein [K13895]
* HPSH112_01550: oligopeptide permease ATPase [K13896]
* HPSH112_05400: hypothetical protein [K07091]
* HPSH112_07585: hypothetical protein [K11720]
* HPSH112_03445: putative abc transporter, ATP-binding protein [K06861; EC 7.5.2.5]
* HPSH112_03250: cell division protein FtsX [K09811]
* HPSH112_03255: cell division protein [K09812]
* HPSH112_02100: multidrug resistance protein MsbA [K11085; EC 7.5.2.6]

This pathway is ABC transporters - Helicobacter pylori Shi112.
KEGG pathway hhp02010
Class: Environmental Information Processing > Membrane transport

The ATP-binding cassette (ABC) transporters form one of the largest known protein families, and are widespread in bacteria, archaea, and eukaryotes. They couple ATP hydrolysis to active transport of a wide variety of substrates such as ions, sugars, lipids, sterols, peptides, proteins, and drugs. The structure of a prokaryotic ABC transporter usually consists of three components; typically two integral membrane proteins each having six transmembrane segments, two peripheral proteins that bind and hydrolyze ATP, and a periplasmic (or lipoprotein) substrate-binding protein. Many of the genes for the three components form operons as in fact observed in many bacterial and archaeal genomes. On the other hand, in a typical eukaryotic ABC transporter, the membrane spanning protein and the ATP-binding protein are fused, forming a multi-domain protein with the membrane-spanning domain (MSD) and the nucleotide-binding domain (NBD).
